Alternate Carbon Metabolism in an organism or community that the file does not name
Subsystem of ZS_bin_24_pep (JianfengLiu1/Biohydrogen_GEMs_iMeta), a genome-scale metabolic model of an organism or community that the file does not name. It holds 38 reactions and 27 genes.
The model file names no subsystems; reactions are grouped by the subsystem or pathway that their identifiers have in BiGG, VMH, KEGG or MetaCyc, so a group may be only a fragment of its pathway.

reaction | equation | compartment | EC | gene rule | PMID
Acetyl-CoA:acetoacetyl-CoA transferase | Acetoacetate + Acetyl-CoA => Acetoacetyl-CoA + Acetate | cytosol | 2.8.3.8, 2.8.3.9 | ZS_bin_24_GM000749 or (ZS_bin_24_GM000748 and ZS_bin_24_GM000749) | -
N-acetylglucosamine-6-phosphate deacetylase | N-Acetyl-D-glucosamine 6-phosphate + H2O => Acetate + D-Glucosamine 6-phosphate | cytosol | 3.5.1.25 | ZS_bin_24_GM000696 | -
Glucosamine-6-phosphate deaminase | D-Glucosamine 6-phosphate + H2O => D-Fructose 6-phosphate + Ammonium | cytosol | 3.5.99.6 | ZS_bin_24_GM000695 | -
Alcohol dehydrogenase (glycerol) | D-Glyceraldehyde + H+ + NADH <=> Glycerol + NAD+ | cytosol | 1.1.1.21, 1.1.1.72 | ZS_bin_24_GM000594 | -
Glycerol kinase | ATP + Glycerol => ADP + Glycerol 3-phosphate + H+ | cytosol | 2.7.1.30 | ZS_bin_24_GM000830 | -
Glycerol-3-phosphate dehydrogenase (NADP) | Glycerol 3-phosphate + NADP+ <=> Dihydroxyacetone phosphate + H+ + NADPH | cytosol | 1.1.1.94 | ZS_bin_24_GM001018 | -
L-fuculose 1-phosphate aldolase | L-Fuculose 1-phosphate <=> Dihydroxyacetone phosphate + L-Lactaldehyde | cytosol | 4.1.2.17 | ZS_bin_24_GM000007 | -
Tagatose-bisphosphate aldolase | D-Tagatose 1,6-biphosphate <=> Dihydroxyacetone phosphate + Glyceraldehyde 3-phosphate | cytosol | 4.1.2.40 | - | -
Lactaldehyde dehydrogenase | H2O + L-Lactaldehyde + NAD+ => 2 H+ + L-Lactate + NADH | cytosol | 1.2.1.22 | ZS_bin_24_GM000114 | -
Aldehyde dehydrogenase (butanal, NAD) | Butanal + H2O + NAD+ => Butyrate (n-C4:0) + 2 H+ + NADH | cytosol | - | - | -
Acetyl-CoA:butyrate-CoA transferase | Acetyl-CoA + Butyrate (n-C4:0) => Acetate + Butanoyl-CoA | cytosol | 2.8.3.8 | ZS_bin_24_GM000749 or (ZS_bin_24_GM000748 and ZS_bin_24_GM000749) | -
Allantoate amidohydrolase | Allantoate + 2 H2O + 2 H+ => CO2 + 2 Ammonium + (-)-Ureidoglycolate | cytosol | 3.5.3.9 | ZS_bin_24_GM000733 | -
3,5-cyclic-nucleotide phosphodiesterase | Cyclic diguanosine monophosphate + H2O => 5-Phosphoguanylyl(3->5)guanosine + H+ | cytosol | - | ZS_bin_24_GM000720 or ZS_bin_24_GM000780 or ZS_bin_24_GM000842 | -
Deoxyribokinase | ATP + Deoxyribose => 2-Deoxy-D-ribose 5-phosphate + ADP + H+ | cytosol | 2.7.1.15 | - | -
Deoxyribose-phosphate aldolase | 2-Deoxy-D-ribose 5-phosphate => Acetaldehyde + Glyceraldehyde 3-phosphate | cytosol | 4.1.2.4 | ZS_bin_24_GM000610 | -
Aldehyde dehydrogenase (acetaldehyde, NAD) | Acetaldehyde + H2O + NAD+ => Acetate + 2 H+ + NADH | cytosol | 1.2.1.3, 1.2.1.5 | ZS_bin_24_GM000114 | -
Phosphopentomutase 2 (deoxyribose) | 2-Deoxy-D-ribose 1-phosphate <=> 2-Deoxy-D-ribose 5-phosphate | cytosol | 5.4.2.7 | ZS_bin_24_GM000504 | -
Methylmalonyl-CoA decarboxylase | H+ + (S)-Methylmalonyl-CoA => CO2 + Propanoyl-CoA | cytosol | 4.1.1.41, 4.1.1.9 | - | -
Phosphate acetyltransferase | Phosphate + Propanoyl-CoA => CoA + Propanoyl phosphate | cytosol | 2.3.1.222, 2.3.1.8 | ZS_bin_24_GM000609 | -
Propionate kinase | ADP + Propanoyl phosphate <=> ATP + Propionate (n-C3:0) | cytosol | 2.7.2.15 | ZS_bin_24_GM000087 | -
Phosphofructokinase | ATP + D-Tagatose 6-phosphate => ADP + H+ + D-Tagatose 1,6-biphosphate | cytosol | 2.7.1.11, 2.7.1.144, 2.7.1.56 | ZS_bin_24_GM000278 | -
Phosphomannomutase | D-Mannose 1-phosphate <=> D-Mannose 6-phosphate | cytosol | 5.4.2.8 | ZS_bin_24_GM000081 | -
Phosphopentomutase | Alpha-D-Ribose 1-phosphate <=> Alpha-D-Ribose 5-phosphate | cytosol | 5.4.2.2, 5.4.2.7 | ZS_bin_24_GM000504 | -
Taurine dioxygenase | 2-Oxoglutarate + O2 + Taurine => Aminoacetaldehyde + CO2 + H+ + Sulfite + Succinate | cytosol | 1.14.11.17 | - | -
Trehalose-phosphatase | H2O + Alpha,alpha'-Trehalose 6-phosphate => Phosphate + Trehalose | cytosol | 3.1.3.12 | ZS_bin_24_GM000461 | -
TREP | Phosphate + Trehalose => D-Glucose 1-phosphate + D-Glucose | cytosol | - | ZS_bin_24_GM000460 | -
Maltodextrin phosphorylase (maltopentaose) | Maltopentaose + Phosphate <=> D-Glucose 1-phosphate + Maltotetraose | cytosol | 2.4.1.1 | ZS_bin_24_GM000640 | -
Maltodextrin phosphorylase (maltohexaose) | Maltohexaose + Phosphate <=> D-Glucose 1-phosphate + Maltopentaose | cytosol | 2.4.1.1 | ZS_bin_24_GM000640 | -
Maltodextrin phosphorylase (maltoheptaose) | Maltoheptaose + Phosphate <=> D-Glucose 1-phosphate + Maltohexaose | cytosol | 2.4.1.1 | ZS_bin_24_GM000640 | -
Phosphoglucomutase | D-Glucose 1-phosphate <=> D-Glucose 6-phosphate | cytosol | 5.4.2.2, 5.4.2.5, 5.4.2.8 | ZS_bin_24_GM000062 or ZS_bin_24_GM000629 | -
UDPglucose--hexose-1-phosphate uridylyltransferase | Alpha-D-Galactose 1-phosphate + UDPglucose <=> D-Glucose 1-phosphate + UDPgalactose | cytosol | 2.7.7.12 | - | -
Amylomaltase (maltohexaose) | Maltose + Maltohexaose => D-Glucose + Maltoheptaose | cytosol | 2.4.1.25 | ZS_bin_24_GM000745 | -
Amylomaltase (maltopentaose) | Maltose + Maltopentaose => D-Glucose + Maltohexaose | cytosol | 2.4.1.25 | ZS_bin_24_GM000745 | -
Amylomaltase (maltotetraose) | Maltose + Maltotetraose => D-Glucose + Maltopentaose | cytosol | 2.4.1.25 | ZS_bin_24_GM000745 | -
Maltodextrin glucosidase (maltotetraose) | H2O + Maltotetraose => D-Glucose + Maltotriose | cytosol | - | - | -
Amylomaltase (maltotriose) | Maltose + Maltotriose => D-Glucose + Maltotetraose | cytosol | 2.4.1.25 | ZS_bin_24_GM000745 | -
Phenylacetate-CoA ligase | ATP + CoA + Phenylacetic acid => AMP + Phenylacetyl-CoA + Diphosphate | cytosol | 6.2.1.30 | ZS_bin_24_GM000259 or ZS_bin_24_GM000569 | -
Phenylacetyl-CoA thioesterase | H2O + Phenylacetyl-CoA => CoA + H+ + Phenylacetic acid | cytosol | - | - | -

Genes: ZS_bin_24_GM000749, ZS_bin_24_GM000748, ZS_bin_24_GM000696, ZS_bin_24_GM000594, ZS_bin_24_GM000114, ZS_bin_24_GM000733, ZS_bin_24_GM000745, ZS_bin_24_GM000720, ZS_bin_24_GM000780, ZS_bin_24_GM000842, ZS_bin_24_GM000610, ZS_bin_24_GM000007, ZS_bin_24_GM001018, ZS_bin_24_GM000695, ZS_bin_24_GM000830, ZS_bin_24_GM000640, ZS_bin_24_GM000259, ZS_bin_24_GM000569, ZS_bin_24_GM000278, ZS_bin_24_GM000062, ZS_bin_24_GM000629, ZS_bin_24_GM000081, ZS_bin_24_GM000087, ZS_bin_24_GM000504, ZS_bin_24_GM000609, ZS_bin_24_GM000461, ZS_bin_24_GM000460